iNdis (maureencarey/paradigm): Nucleotides
Organism: an organism or community that the file does not name
8 reactions and 4 genes.
The model file names no subsystems; reactions are grouped by the subsystem or pathway that their identifiers have in BiGG, VMH, KEGG or MetaCyc, so a group may be only a fragment of its pathway.

- ATP + H+ + Sulfate → Adenosine 5'-phosphosulfate + Diphosphate in the cytoplasm. Sulfate adenylyltransferase (EC 2.7.7.4), no gene assigned.
- AMP + H2O + H+ → IMP + Ammonium in the cytoplasm. Adenosine monophosphate deaminase (EC 3.5.4.6, 3.5.4.17), no gene assigned.
- ATP + DIDP; 2'-deoxyinosine-5'-diphosphate(3-) → ADP + DITP(4-) in the cytoplasm. Nucleoside-diphosphate kinase (ATP dIDP) (EC 2.7.4.6), no gene assigned.
- H2O + IDP → H+ + IMP + Phosphate in the extracellular. Nucleoside-diphosphatase (IDP), extracellular (EC 3.6.1.64, 3.6.1.6, 3.6.1.5), encoded by NEDG_01756 or NEDG_01415.
- H2O + IDP → H+ + IMP + Phosphate in the cytoplasm. IDP-apyrase (EC 3.6.1.64, 3.6.1.6, 3.6.1.5), encoded by NEDG_01756 or NEDG_01415.
- H2O + 3'-Phosphoadenylyl sulfate → Adenosine 5'-phosphosulfate + Phosphate in the cytoplasm. 3'-Phospho-5'-adenylyl sulfate 3'-phosphohydrolase (EC 3.1.3.7), encoded by NEDG_00789.
- P1,P3-Bis(5'-adenosyl) triphosphate + H2O → ADP + AMP + 2 H+ in the cytoplasm. Dinucleosidetriphosphatase (EC 3.6.1.29), encoded by NEDG_01093.
- GDP + H2O → GMP + H+ + Phosphate in the extracellular. Nucleoside-diphosphatase (GDP), extracellular (EC 3.6.1.6, 3.6.1.5, 3.6.1.42), no gene assigned.